A KEGG organism pathway
Organism: Lactobacillus helveticus H10 (Prokaryotes > Bacteria > Bacilli > Lactobacillus)
The steps and any description are KEGG's general ones. This genome's genes are matched to them by orthology.

## Interactions and regulation (reference wiring, genes placed by orthology)
- Key: -> activation, -| inhibition, => induced expression, =| repressed expression, --- binding, -+- dissociation, ..> indirect effect, -/- lost interaction, ... state change.
- Orthophosphate is linked to the complex of LBHH_0345 [pstB]/LBHH_0346 [pstB] + LBHH_0344 [pstA] + LBHH_0343 [pstC] + LBHH_0342 [pstS] (relation type not given)
- Orthophosphoric monoester is linked to LBHH_0158 [phnC] (relation type not given)
- L-Aspartate/L-Glutamate/L-Glutamine is linked to the complex of LBHH_1551 [peb1A] + glnP/LBHH_1540 [peb1B] + LBHH_1542 [peb1C] (relation type not given)
- Spermidine/Putrescine is linked to the complex of LBHH_1407 [potA] + LBHH_1406 [potB] + LBHH_1405 [potC] + LBHH_1404 [potD] (relation type not given)
- L-Arginine/L-Lysine/L-Histidine is linked to the complex of LBHH_0143 [artQ] + LBHH_0144 [artR] (relation type not given)
- Betaine/Choline/L-Proline is linked to the complex of LBHH_1055 [opuA] + LBHH_1057 [opuC] (relation type not given)
- Galactose oligosaccharide/Cyclomaltodextrin/Maltodextrin is linked to the complex of LBHH_1930 [ganQ] + LBHH_1931 [ganP] + LBHH_1932 [cycB] (relation type not given)
- L-Lysine is linked to the complex of LBHH_0124 [lysY] + LBHH_0125 [lysX1] (relation type not given)
- D-Methionine is linked to the complex of LBHH_1212 [metN] + LBHH_1211 [metI] (relation type not given)
- Oligopeptide is linked to oppA3 (relation type not given)
- Adenosine/Inosine/Uridine is linked to the complex of LBHH_0694 [bmpA] + LBHH_0691 [nupC] + LBHH_0693 [nupA] + LBHH_0692 [nupB] (relation type not given)
- Biotin is linked to LBHH_1895 [bioY] (relation type not given)
- Biotin is linked to the complex of LBHH_0110 [ecfT] + cbiO + LBHH_1895 [bioY] (relation type not given)

## Genes
- LBHH_0345: ABC-type phosphate transport system, ATPase component [K02036; EC 7.3.2.1]
- LBHH_0346: ABC-type phosphate transport system, ATPase component [K02036; EC 7.3.2.1]
- LBHH_0343: phosphate transport system permease protein [K02037]
- LBHH_0344: phosphate transport system permease protein [K02038]
- LBHH_0342: phosphate transport system substrate-binding protein [K02040]
- LBHH_0158: Alkylphosphonate ABC transporter ATPase component [K02041; EC 7.3.2.2]
- LBHH_1212: D-methionine transport system ATP-binding protein [K02071]
- LBHH_1211: D-methionine transport system permease protein [K02072]
- LBHH_1895: BioY family protein [K03523]
- LBHH_1057: osmoprotectant transport system substrate-binding protein [K05845]
- LBHH_1055: ABC superfamily ATP binding cassette transporter ABC protein [K05847; EC 7.6.2.9]
- LBHH_0694: basic membrane protein A and related proteins [K07335]
- LBHH_1551: Glutamine ABC superfamily ATP binding cassette transporter, binding protein [K10039]
- glnP (LBHH_1539): aspartate/glutamate/glutamine transport system permease protein [K10040]
- LBHH_1540: aspartate/glutamate/glutamine transport system permease protein [K10040]
- LBHH_1542: Glutamine ABC transporter ATPase component [K10041; EC 7.4.2.1]
- LBHH_1404: spermidine/putrescine transport system substrate-binding protein [K11069]
- LBHH_1405: spermidine/putrescine transport system permease protein [K11070]
- LBHH_1406: spermidine/putrescine transport system permease protein [K11071]
- LBHH_1407: ABC-type spermidine putrescine transport system ATPase component [K11072; EC 7.6.2.11]
- oppA3 (LBHH_0632): oligopeptide transport system substrate-binding protein [K15580]
- LBHH_1932: arabinogalactan oligomer / maltooligosaccharide transport system substrate-binding protein [K15770]
- LBHH_1931: arabinogalactan oligomer / maltooligosaccharide transport system permease protein [K15771]
- LBHH_1930: arabinogalactan oligomer / maltooligosaccharide transport system permease protein [K15772]
- LBHH_0110: ABC superfamily ATP binding cassette transporter, permease protein [K16785]
- cbiO (LBHH_0305): energy-coupling factor transport system ATP-binding protein [K16786; EC 7.-.-.-]
- cbiO (LBHH_0306): energy-coupling factor transport system ATP-binding protein [K16787; EC 7.-.-.-]
- LBHH_0125: putative lysine transport system substrate-binding protein [K17073]
- LBHH_0124: putative lysine transport system ATP-binding protein [K17076]
- LBHH_0143: arginine/lysine/histidine transport system permease protein [K17077, K23059]
- mdlA (LBHH_0798): ATP-binding cassette, subfamily B, multidrug efflux pump [K18889]
- mdlB (LBHH_0799): ATP-binding cassette, subfamily B, multidrug efflux pump [K18890]
- LBHH_1549: ATP-binding cassette, subfamily B, multidrug efflux pump [K18891]
- LBHH_1548: ATP-binding cassette, subfamily B, multidrug efflux pump [K18892]
- LBHH_1077: lincosamide and streptogramin A transport system ATP-binding/permease protein [K19350]
- LBHH_0144: ABC-type polar amino acid transport system, ATPase component [K23060; EC 7.4.2.1]
- LBHH_0692: general nucleoside transport system permease protein [K23535]
- LBHH_0691: general nucleoside transport system permease protein [K23536]
- LBHH_0693: general nucleoside transport system ATP-binding protein [K23537]

This pathway is ABC transporters - Lactobacillus helveticus H10.
KEGG pathway lhl02010
Class: Environmental Information Processing > Membrane transport

The ATP-binding cassette (ABC) transporters form one of the largest known protein families, and are widespread in bacteria, archaea, and eukaryotes. They couple ATP hydrolysis to active transport of a wide variety of substrates such as ions, sugars, lipids, sterols, peptides, proteins, and drugs. The structure of a prokaryotic ABC transporter usually consists of three components; typically two integral membrane proteins each having six transmembrane segments, two peripheral proteins that bind and hydrolyze ATP, and a periplasmic (or lipoprotein) substrate-binding protein. Many of the genes for the three components form operons as in fact observed in many bacterial and archaeal genomes. On the other hand, in a typical eukaryotic ABC transporter, the membrane spanning protein and the ATP-binding protein are fused, forming a multi-domain protein with the membrane-spanning domain (MSD) and the nucleotide-binding domain (NBD).
